NAD de novo biosynthesis I (from aspartate) in an organism or community that the file does not name
Subsystem of output_orthofinder_from_CFT073 (PaulineGHG/aucomana), a genome-scale metabolic model of an organism or community that the file does not name. It holds 6 reactions and 5 genes.

- L-aspartate + dioxygen → H+ + 2-iminosuccinate + hydrogen peroxide in the cytosol. L-aspartate oxidase, encoded by UTI89_C2896.
- 2-iminosuccinate + glycerone phosphate → quinolinate + 2 H2O + phosphate in the cytosol. Quinolinate synthetase A, encoded by UTI89_C0747.
- 5-phospho-α-D-ribose 1-diphosphate + quinolinate + 2 H+ → CO2 + β-nicotinate D-ribonucleotide + diphosphate in the cytosol. Nicotinate-nucleotide pyrophosphorylase (carboxylating), encoded by UTI89_C0117.
- β-nicotinate D-ribonucleotide + ATP + H+ → nicotinate adenine dinucleotide + diphosphate in the cytosol. Nicotinate-nucleotide adenylyltransferase, encoded by UTI89_C0642.
- ATP + L-glutamine + nicotinate adenine dinucleotide + H2O → H+ + L-glutamate + AMP + diphosphate + NAD+ in the cytosol. NH(3)-dependent NAD(+) synthetase, encoded by UTI89_C1934.
- nicotinate adenine dinucleotide + ammonium + ATP → H+ + AMP + diphosphate + NAD+ in the cytosol. NH(3)-dependent NAD(+) synthetase, encoded by UTI89_C1934.

Genes: UTI89_C2896, UTI89_C1934, UTI89_C0642, UTI89_C0747, UTI89_C0117